Citrate cycle (TCA cycle) in Aeromonas hydrophila subsp. hydrophila (strain ATCC 7966 / NCIB 9240)
Subsystem of Path2Models BMID000000141012, a genome-scale metabolic model of Aeromonas hydrophila subsp. hydrophila (strain ATCC 7966 / NCIB 9240). It holds 25 reactions and 35 genes.
The model assigns no subsystems; reactions are grouped by the KEGG pathway of their KEGG reaction, so a group may be only a fragment of its pathway. Arrows are two-way because the pipeline did not curate directions.

1. oxalosuccinate carboxy-lyase (2-oxoglutarate-forming) (MNXR5404_i), EC 1.1.1.41, 1.1.1.42, 4.1.1.-
   H(+) + oxalatosuccinate(3-) <=> CO(2) + 2-oxoglutarate  (intracellular)
   Genes: icd or AHA_RS05810

2. R00621 (MNXR59171_i), EC 1.2.4.2
   2 H(+) + 2-oxoglutarate + Thiamine diphosphate <=> CO(2) + 3-Carboxy-1-hydroxypropyl-ThPP  (intracellular)
   Genes: sucA or odhB or lpdA

3. R03316 (MNXR59473_i), EC 1.2.4.2
   [Dihydrolipoyllysine-residue succinyltransferase] S-succinyldihydrolipoyllysine + Thiamine diphosphate <=> 3-Carboxy-1-hydroxypropyl-ThPP + Enzyme N6-(lipoyl)lysine  (intracellular)
   Genes: sucA or odhB or lpdA

4. R03270 (MNXR59470_i), EC 1.2.4.1
   H(+) + [Dihydrolipoyllysine-residue acetyltransferase] S-acetyldihydrolipoyllysine + Thiamine diphosphate <=> 2-Hydroxyethyl-ThPP + Enzyme N6-(lipoyl)lysine  (intracellular)
   Genes: AHA_RS14485 or pdhA or aceE or AHA_RS14480 or lpdA or aceF

5. pyruvate:thiamin diphosphate acetaldehydetransferase (decarboxylating) (MNXR59103_i), EC 1.2.4.1, 2.2.1.6, 4.1.1.1
   H(+) + H(+) + pyruvate + Thiamine diphosphate <=> CO(2) + 2-Hydroxyethyl-ThPP  (intracellular)
   Genes: AHA_RS14485 or pdhA or aceE or AHA_RS04470 or ilvN or alsS or ilvG or AHA_RS14480 or lpdA or aceF

6. ATP:oxaloacetate carboxy-lyase (transphosphorylating;phosphoenolpyruvate-forming) (MNXR4383_i), EC 4.1.1.49
   CO(2) + ADP + phosphoenolpyruvate <=> ATP + oxaloacetate  (intracellular)
   Genes: pckA or ppc

7. acetyl-CoA:oxaloacetate C-acetyltransferase (thioester-hydrolysing) (MNXR1298_i), EC 2.3.3.1, 2.3.3.3, 4.1.3.7
   H2O + acetyl-CoA(4-) + oxaloacetate <=> H(+) + CoA + citrate  (intracellular)
   Genes: AHA_RS09700

8. citrate hydro-lyase (cis-aconitate-forming) (MNXR443_i), EC 4.2.1.3, 4.2.1.4
   H2O + cis-aconitate(3-) <=> citrate  (intracellular)
   Genes: acnB

9. acetyl-CoA:oxaloacetate C-acetyltransferase [(pro-S)-carboxymethyl-forming, ADP-phosphorylating] (MNXR389_i), EC 2.3.3.8, 4.1.3.6
   CoA + citrate + ATP <=> acetyl-CoA(4-) + oxaloacetate + ADP + phosphate  (intracellular)
   Genes: AHA_RS09700

10. acetyl-CoA:enzyme N6-(dihydrolipoyl)lysine S-acetyltransferase (MNXR15075_i), EC 2.3.1.12
   dihydrolipoylprotein + acetyl-CoA(4-) <=> CoA + [Dihydrolipoyllysine-residue acetyltransferase] S-acetyldihydrolipoyllysine  (intracellular)
   Genes: AHA_RS14480 or aceF or AHA_RS14485 or pdhA or lpdA or aceE

11. pyruvate:ferredoxin 2-oxidoreductase (CoA-acetylating) (MNXR56605_i), EC 1.2.7.-, 1.2.7.1
   H(+) + CO(2) + reduced ferredoxin + acetyl-CoA(4-) <=> CoA + oxidized ferredoxin + pyruvate  (intracellular)
   Genes: cutC or pflB or AHA_RS14435 or AHA_RS14480 or AHA_RS14485 or pdhA or lpdA or aceF or aceE or nifJ or nifJ

12. 2-oxoglutarate:ferredoxin oxidoreductase (decarboxylating) (MNXR3972_i), EC 1.2.7.3
   2 H(+) + CO(2) + 2 reduced ferredoxin + succinyl-CoA(5-) <=> CoA + 2 oxidized ferredoxin + 2-oxoglutarate  (intracellular)
   Genes: sucA or odhB or lpdA

13. Isocitrate:NAD+ oxidoreductase (decarboxylating) (MNXR31728_i), EC 1.1.1.286, 1.1.1.41
   NAD(+) + isocitrate(3-) <=> NADH(2-) + CO(2) + 2-oxoglutarate  (intracellular)
   Genes: AHA_RS05810 or icd

14. GTP:oxaloacetate carboxy-lyase (adding GTP;phosphoenolpyruvate-forming) (MNXR55831_i), EC 4.1.1.32
   H(+) + oxaloacetate + GTP <=> CO(2) + GDP(2-) + phosphoenolpyruvate  (intracellular)
   Genes: pckA or ppc

15. ITP:oxaloacetate carboxy-lyase (adding ITP; phosphoenolpyruvate-forming) (MNXR57656_i), EC 4.1.1.32, 4.1.1.49
   H(+) + CO(2) + phosphoenolpyruvate + IDP <=> ITP(3-) + oxaloacetate  (intracellular)
   Genes: pckA or ppc

16. Succinate:CoA ligase (IDP-forming) (MNXR59181_i), EC 6.2.1.4
   H(+) + phosphate + IDP + succinyl-CoA(5-) <=> CoA + succinate(2-) + ITP(3-)  (intracellular)
   Genes: sucC or sucD

17. Succinate:CoA ligase (ADP-forming) (MNXR4958_i), EC 6.2.1.4, 6.2.1.5
   ADP + phosphate + succinyl-CoA(5-) <=> CoA + succinate(2-) + ATP  (intracellular)
   Genes: sucC or sucD

18. Succinate:CoA ligase (GDP-forming) (MNXR55927_i), EC 6.2.1.4
   H(+) + CoA + succinate(2-) + GTP <=> GDP(2-) + phosphate + succinyl-CoA(5-)  (intracellular)
   Genes: sucC or sucD

19. succinyl-CoA:enzyme N6-(dihydrolipoyl)lysine S-succinyltransferase (MNXR15076_i), EC 2.3.1.61
   dihydrolipoylprotein + succinyl-CoA(5-) <=> CoA + [Dihydrolipoyllysine-residue succinyltransferase] S-succinyldihydrolipoyllysine  (intracellular)
   Genes: odhB or sucA or lpdA

20. Succinate:ubiquinone oxidoreductase (MNXR35686_i), EC 1.3.5.1
   succinate(2-) + Ubiquinone <=> Ubiquinol + fumarate(2-)  (intracellular)
   Genes: sdhC or sdhD or sdhA or AHA_RS09720 or frdA or AHA_RS16240 or AHA_RS16245 or frdD

21. (S)-malate hydro-lyase (fumarate-forming) (MNXR2338_i), EC 4.2.1.2
   H2O + fumarate(2-) <=> (S)-malate  (intracellular)
   Genes: AHA_RS12295 or fumC

22. (S)-malate:NAD+ oxidoreductase (MNXR3464_i), EC 1.1.1.299, 1.1.1.37, 1.1.1.38
   H(+) + NADH(2-) + oxaloacetate <=> NAD(+) + (S)-malate  (intracellular)
   Genes: mdh

23. enzyme N6-(dihydrolipoyl)lysine:NAD+ oxidoreductase (MNXR60456_i), EC 1.8.1.4
   H(+) + NADH(2-) + Enzyme N6-(lipoyl)lysine <=> dihydrolipoylprotein + NAD(+)  (intracellular)
   Genes: lpdA or sucA or odhB or AHA_RS14480 or AHA_RS14485 or pdhA or aceF or aceE

24. Isocitrate:NADP+ oxidoreductase (MNXR35657_i), EC 1.1.1.42
   H(+) + oxalatosuccinate(3-) + NADPH <=> NADP(+) + isocitrate(3-)  (intracellular)
   Genes: icd or AHA_RS05810

25. isocitrate hydro-lyase (cis-aconitate-forming) (MNXR30609_i), EC 4.2.1.3
   H2O + cis-aconitate(3-) <=> isocitrate(3-)  (intracellular)
   Genes: acnB

Genes: AHA_RS14485, pdhA, aceE, AHA_RS04470, ilvN, alsS, ilvG, AHA_RS14480, lpdA, aceF, sucA, odhB, pckA, ppc, sucC, sucD, icd, AHA_RS05810, AHA_RS12295, fumC, acnB, AHA_RS09700, mdh, cutC, pflB, AHA_RS14435, nifJ, sdhC, sdhD, sdhA, AHA_RS09720, frdA, AHA_RS16240, AHA_RS16245, frdD